blankName (saracardoso/Metabolic_Models): Transport reactions (part 1 of 21)
Organism: Homo sapiens
4034 reactions and 586 genes.

reaction | equation | compartment | EC | gene rule | PMID
MAR07294 | glucosyl-(alpha-D-mannosyl)6-beta-D-mannosyl-diacetylchitobiosyl-L-asparagine (protein) [endoplasmic reticulum] => glucosyl-(alpha-D-mannosyl)6-beta-D-mannosyl-diacetylchitobiosyl-L-asparagine (protein) [Golgi apparatus] | several | - | - | -
MAR07295 | (alpha-D-Glucosyl)3-(alpha-D-mannosyl)8-beta-D-mannosyl-diacetylchitobiosyl-L-asparagine (protein) [endoplasmic reticulum] => (alpha-D-Glucosyl)3-(alpha-D-mannosyl)8-beta-D-mannosyl-diacetylchitobiosyl-L-asparagine (protein) [Golgi apparatus] | several | - | - | - Closed in the default model.
MAR07296 | (alpha-D-Glucosyl)2-(alpha-D-mannosyl)8-beta-D-mannosyl-diacetylchitobiosyl-L-asparagine (protein) [endoplasmic reticulum] => (alpha-D-Glucosyl)2-(alpha-D-mannosyl)8-beta-D-mannosyl-diacetylchitobiosyl-L-asparagine (protein) [Golgi apparatus] | several | - | - | - Closed in the default model.
MAR07297 | (alpha-D-Glucosyl)-(alpha-D-mannosyl)8-beta-D-mannosyl-diacetylchitobiosyl-L-asparagine (protein) [endoplasmic reticulum] => (alpha-D-Glucosyl)-(alpha-D-mannosyl)8-beta-D-mannosyl-diacetylchitobiosyl-L-asparagine (protein) [Golgi apparatus] | several | - | - | - Closed in the default model.
MAR07298 | glucosyl-(alpha-D-mannosyl)7-beta-D-mannosyl-diacetylchitobiosyl-L-asparagine, isoform B (protein) [endoplasmic reticulum] => glucosyl-(alpha-D-mannosyl)7-beta-D-mannosyl-diacetylchitobiosyl-L-asparagine, isoform B (protein) [Golgi apparatus] | several | - | - | -
MAR07299 | glucosyl-(alpha-D-mannosyl)7-beta-D-mannosyl-diacetylchitobiosyl-L-asparagine, isoform C (protein) [endoplasmic reticulum] => glucosyl-(alpha-D-mannosyl)7-beta-D-mannosyl-diacetylchitobiosyl-L-asparagine, isoform C (protein) [Golgi apparatus] | several | - | - | - Closed in the default model.
MAR07300 | (alpha-D-mannosyl)7-beta-D-mannosyl-diacetylchitobiosyl-L-asparagine, isoform B (protein) [endoplasmic reticulum] => (alpha-D-mannosyl)7-beta-D-mannosyl-diacetylchitobiosyl-L-asparagine, isoform B (protein) [Golgi apparatus] | several | - | - | -
MAR02514 | (4Z,7Z,10Z,13Z,16Z,19Z)-docosahexaenoyl-CoA [cytosol] <=> (4Z,7Z,10Z,13Z,16Z,19Z)-docosahexaenoyl-CoA [peroxisome] | several | - | - | -
MAR02412 | (4Z,7Z,10Z,13Z,16Z)-docosapentaenoyl-CoA [cytosol] <=> (4Z,7Z,10Z,13Z,16Z)-docosapentaenoyl-CoA [peroxisome] | several | - | - | -
MAR03106 | acetyl-CoA [cytosol] => acetyl-CoA [peroxisome] | several | - | - | - Closed in the default model.
MAR03481 | phytanoyl-CoA [cytosol] <=> phytanoyl-CoA [peroxisome] | several | - | SCP2 | -
MAR03517 | 4(R),8-dimethyl-nonanoyl-CoA [cytosol] <=> 4(R),8-dimethyl-nonanoyl-CoA [peroxisome] | several | - | - | -
MAR01619 | 3alpha,7alpha,12alpha-trihydroxy-5beta-cholestanate [cytosol] => 3alpha,7alpha,12alpha-trihydroxy-5beta-cholestanate [endoplasmic reticulum] | several | 6.2.1.7 | SLC27A5 or SLC27A2 | 12543708 Closed in the default model.
MAR01620 | 3alpha,7alpha,12alpha-trihydroxy-5beta-cholestanate [cytosol] <=> 3alpha,7alpha,12alpha-trihydroxy-5beta-cholestanate [mitochondria] | several | 6.2.1.7 | SLC27A5 or SLC27A2 | 12543708
MAR01779: Lipid, Flip-Flop Intracellular Transport | 3alpha,7alpha,12alpha-trihydroxy-5beta-cholestanate [mitochondria] => 3alpha,7alpha,12alpha-trihydroxy-5beta-cholestanate [peroxisome] | several | 2.3.1.21 | - | 12840657 Closed in the default model.
MAR01622 | 3alpha,7alpha,12alpha-trihydroxy-5beta-cholestanate [cytosol] + ATP [cytosol] + H2O [cytosol] => 3alpha,7alpha,12alpha-trihydroxy-5beta-cholestanate [peroxisome] + ADP [cytosol] + H+ [cytosol] + Pi [cytosol] | several | - | ABCD3 | 17173541
MAR01623 | 3alpha,7alpha,12alpha-trihydroxy-5beta-cholestanate [cytosol] => 3alpha,7alpha,12alpha-trihydroxy-5beta-cholestanate [peroxisome] | several | - | - | - Closed in the default model.
MAR01629 | 25(R)THCA-CoA [cytosol] <=> 25(R)THCA-CoA [peroxisome] | several | 1.14.13.95 | CYP8B1 | 12543708
MAR01630 | 25(R)THCA-CoA [cytosol] <=> 25(R)THCA-CoA [mitochondria] | several | 1.14.13.95 | CYP8B1 | 12543708
MAR01631 | 25(R)THCA-CoA [cytosol] => 25(R)THCA-CoA [endoplasmic reticulum] | several | 1.14.13.95 | CYP8B1 | 12543708 Closed in the default model.
MAR02285: Postulated Transport Reaction | 25(R)THCA-CoA [endoplasmic reticulum] + ATP [endoplasmic reticulum] + H2O [endoplasmic reticulum] => 25(R)THCA-CoA [peroxisome] + ADP [endoplasmic reticulum] + H+ [endoplasmic reticulum] + Pi [endoplasmic reticulum] | several | - | - | 12543708, 17034878 Closed in the default model.
MAR01665 | cholate [peroxisome] => cholate [cytosol] | several | 6.2.1.7 | SLC27A5 or SLC27A2 | 12543708
MAR01850 | cholate [cytosol] <=> cholate [endoplasmic reticulum] | several | - | - | 15975683
MAR08658 | ATP [cytosol] + cholate [cytosol] + H2O [cytosol] => ADP [cytosol] + cholate [extracellular] + H+ [cytosol] + Pi [cytosol] | several | - | ABCB11 or ABCC3 | - Closed in the default model.
MAR08659 | cholate [extracellular] + HCO3- [cytosol] => cholate [cytosol] + HCO3- [extracellular] | several | - | SLCO1A2 or SLCO1B3 or SLCO1B1 | - Closed in the default model.
MAR01901 | glutathionyl-leukotriene C4 [cytosol] + HCO3- [cytosol] + serotonin [extracellular] <=> glutathionyl-leukotriene C4 [extracellular] + HCO3- [extracellular] + serotonin [cytosol] | several | - | SLC7A9 or SLCO1A2 or SLCO1B3 | 14579113
MAR06068 | glutathionyl-leukotriene C4 [cytosol] + HCO3- [cytosol] + lithocholate [extracellular] <=> glutathionyl-leukotriene C4 [extracellular] + HCO3- [extracellular] + lithocholate [cytosol] | several | - | SLCO1A2 and SLCO1B3 | 11076394, 11076396, 14579113
MAR06071 | glutathionyl-leukotriene C4 [cytosol] + HCO3- [cytosol] + taurolithocholate [extracellular] <=> glutathionyl-leukotriene C4 [extracellular] + HCO3- [extracellular] + taurolithocholate [cytosol] | several | - | SLCO1A2 and SLCO1B3 | 11076394, 11076396, 14579113
MAR06083 | glutathionyl-leukotriene C4 [cytosol] + glycoursodeoxycholate [extracellular] + HCO3- [cytosol] <=> glutathionyl-leukotriene C4 [extracellular] + glycoursodeoxycholate [cytosol] + HCO3- [extracellular] | several | - | SLCO1A2 and SLCO1B3 | 11076394, 11076396, 14579113
MAR06108 | bilirubin [extracellular] + glutathionyl-leukotriene C4 [cytosol] + HCO3- [cytosol] <=> bilirubin [cytosol] + glutathionyl-leukotriene C4 [extracellular] + HCO3- [extracellular] | several | - | SLCO1A2 and SLCO1B3 | 14579113, 11076396
MAR04765 | bilirubin [cytosol] => bilirubin [endoplasmic reticulum] | several | - | - | 12883891, 12856180, 11023036, 1554704, 18021224, 4553030, 793184, 8725559, 8781017, 12739169 Closed in the default model.
MAR05004 | bilirubin [cytosol] + Na+ [cytosol] => bilirubin [endoplasmic reticulum] + Na+ [endoplasmic reticulum] | several | - | CP | 11023036, 1554704, 18021224, 4553030, 8725559 Closed in the default model.
MAR06139 | glutathionyl-leukotriene C4 [cytosol] + HCO3- [cytosol] + LTD4 [extracellular] <=> glutathionyl-leukotriene C4 [extracellular] + HCO3- [extracellular] + LTD4 [cytosol] | several | - | SLCO1B1 | 14579113, 11076396
MAR06142 | 20-hydroxy-arachidonate [cytosol] + glutathionyl-leukotriene C4 [extracellular] + HCO3- [extracellular] => 20-hydroxy-arachidonate [extracellular] + glutathionyl-leukotriene C4 [cytosol] + HCO3- [cytosol] | several | - | SLCO1B1 | 14579113, 11076396 Closed in the default model.
MAR01898 | glutathionyl-leukotriene C4 [cytosol] + HCO3- [cytosol] + noradrenaline [extracellular] => glutathionyl-leukotriene C4 [extracellular] + HCO3- [extracellular] + noradrenaline [cytosol] | several | - | SLC7A9 or SLCO1A2 or SLCO1B3 | 14579113 Closed in the default model.
MAR06166 | glutathionyl-leukotriene C4 [cytosol] + HCO3- [cytosol] + prostaglandin A2 [extracellular] <=> glutathionyl-leukotriene C4 [extracellular] + HCO3- [extracellular] + prostaglandin A2 [cytosol] | several | - | SLCO1B1 | 14579113, 11076396
MAR06172 | glutathionyl-leukotriene C4 [cytosol] + HCO3- [cytosol] + prostaglandin B2 [extracellular] <=> glutathionyl-leukotriene C4 [extracellular] + HCO3- [extracellular] + prostaglandin B2 [cytosol] | several | - | SLCO1B1 | 14579113, 11076396
MAR06196 | glutathionyl-leukotriene C4 [cytosol] + HCO3- [cytosol] + prostaglandin F1alpha [extracellular] <=> glutathionyl-leukotriene C4 [extracellular] + HCO3- [extracellular] + prostaglandin F1alpha [cytosol] | several | - | SLCO1B1 | 14579113, 11076396
MAR06199 | glutathionyl-leukotriene C4 [cytosol] + HCO3- [cytosol] + prostaglandin F2alpha [extracellular] <=> glutathionyl-leukotriene C4 [extracellular] + HCO3- [extracellular] + prostaglandin F2alpha [cytosol] | several | - | SLCO1B1 | 14579113, 11076396
MAR01903 | HCO3- [cytosol] + serotonin [extracellular] + S-glutathionyl-ethacrynic acid [cytosol] <=> HCO3- [extracellular] + serotonin [cytosol] + S-glutathionyl-ethacrynic acid [extracellular] | several | - | SLC7A9 or SLCO1A2 or SLCO1B3 | 14579113
MAR06060 | GSH [cytosol] + HCO3- [cytosol] + lithocholate [extracellular] <=> GSH [extracellular] + HCO3- [extracellular] + lithocholate [cytosol] | several | - | SLCO1A2 and SLCO1B3 | 11076394, 11076396, 14579113
MAR06062 | glycolithocholate [extracellular] + GSH [cytosol] + HCO3- [cytosol] <=> glycolithocholate [cytosol] + GSH [extracellular] + HCO3- [extracellular] | several | - | SLCO1A2 and SLCO1B3 | 11076394, 11076396, 14579113
MAR06220 | 20-hydroxy-arachidonate [cytosol] + GSH [extracellular] + HCO3- [extracellular] => 20-hydroxy-arachidonate [extracellular] + GSH [cytosol] + HCO3- [cytosol] | several | - | SLCO2A1 | 11076394, 11076396, 14579113 Closed in the default model.
MAR08771 | ATP [cytosol] + GSH [cytosol] + H2O [cytosol] => ADP [cytosol] + GSH [mitochondria] + H+ [cytosol] + Pi [cytosol] | several | - | - | - Closed in the default model.
MAR06391 | AKG [cytosol] + GSH [mitochondria] <=> AKG [mitochondria] + GSH [cytosol] | several | - | SLC25A11 | 15845418
MAR08022 | AKG [cytosol] + L-2-aminoadipate [mitochondria] <=> AKG [mitochondria] + L-2-aminoadipate [cytosol] | several | - | SLC25A21 | -
MAR04237 | 2-oxoadipate [cytosol] + AKG [mitochondria] => 2-oxoadipate [mitochondria] + AKG [cytosol] | several | - | SLC25A21 | 14598172 Closed in the default model.
MAR06014 | AKG [cytosol] + pyruvate [extracellular] => AKG [extracellular] + pyruvate [cytosol] | several | - | SLC16A8 or SLC16A6 or SLC16A7 or SLC16A3 or SLC16A1 or SLC16A4 or SLC16A5 | 12739169 Closed in the default model.
MAR04933 | AKG [extracellular] + Na+ [extracellular] => AKG [cytosol] + Na+ [cytosol] | several | - | SLC25A19 | 11287335, 11327718
MAR06022 | acetate [extracellular] + AKG [cytosol] => acetate [cytosol] + AKG [extracellular] | several | - | SLC16A8 or SLC16A6 or SLC16A7 or SLC16A3 or SLC16A1 or SLC16A4 or SLC16A5 | 12739169 Closed in the default model.
MAR06001 | acetate [cytosol] + acetoacetate [extracellular] => acetate [extracellular] + acetoacetate [cytosol] | several | - | SLC16A8 or SLC16A6 or SLC16A7 or SLC16A3 or SLC16A1 or SLC16A4 or SLC16A5 | 12739169 Closed in the default model.
MAR04934 | acetate [extracellular] + Na+ [extracellular] => acetate [cytosol] + Na+ [cytosol] | several | - | - | 12107270, 12739169, 12829793, 17245649, 18375207, 8476015, 8557697, 9786900 Closed in the default model.
MAR06015 | acetate [cytosol] + pyruvate [extracellular] <=> acetate [extracellular] + pyruvate [cytosol] | several | - | SLC16A8 or SLC16A6 or SLC16A7 or SLC16A3 or SLC16A1 or SLC16A4 or SLC16A5 | 12739169
MAR04935 | acetate [extracellular] + H+ [extracellular] => acetate [cytosol] + H+ [cytosol] | several | - | SLC16A8 or SLC16A6 or SLC16A7 or SLC16A3 or SLC16A1 or SLC16A4 or SLC16A5 | 12107270, 12739169, 12829793, 17173541, 17245649, 18305372, 18375207, 8476015, 8557697, 9651205, 9786900 Closed in the default model.
MAR06031 | acetate [cytosol] + formate [extracellular] => acetate [extracellular] + formate [cytosol] | several | - | SLC16A8 or SLC16A6 or SLC16A7 or SLC16A3 or SLC16A1 or SLC16A4 or SLC16A5 | 12739169 Closed in the default model.
MAR06008 | 2-hydroxybutyrate [cytosol] + acetate [extracellular] => 2-hydroxybutyrate [extracellular] + acetate [cytosol] | several | - | SLC16A8 or SLC16A6 or SLC16A7 or SLC16A3 or SLC16A1 or SLC16A4 or SLC16A5 | 12739169 Closed in the default model.
MAR06007 | 2-hydroxybutyrate [cytosol] + pyruvate [extracellular] <=> 2-hydroxybutyrate [extracellular] + pyruvate [cytosol] | several | - | SLC16A8 or SLC16A6 or SLC16A7 or SLC16A3 or SLC16A1 or SLC16A4 or SLC16A5 | 12739169
MAR06054 | (R)-3-hydroxybutanoate [cytosol] + 2-hydroxybutyrate [extracellular] => (R)-3-hydroxybutanoate [extracellular] + 2-hydroxybutyrate [cytosol] | several | - | SLC16A8 or SLC16A6 or SLC16A7 or SLC16A3 or SLC16A1 or SLC16A4 or SLC16A5 | 12739169 Closed in the default model.
MAR05018 | (R)-3-hydroxybutanoate [extracellular] + H+ [extracellular] => (R)-3-hydroxybutanoate [cytosol] + H+ [cytosol] | several | - | SLC16A8 or SLC16A6 or SLC16A7 or SLC16A3 or SLC16A1 or SLC16A4 or SLC16A5 | 12739169, 18305372 Closed in the default model.
MAR06021 | (R)-3-hydroxybutanoate [cytosol] + pyruvate [extracellular] => (R)-3-hydroxybutanoate [extracellular] + pyruvate [cytosol] | several | - | SLC16A8 or SLC16A6 or SLC16A7 or SLC16A3 or SLC16A1 or SLC16A4 or SLC16A5 | 12739169 Closed in the default model.
MAR06052 | (R)-3-hydroxybutanoate [cytosol] + butyrate [extracellular] <=> (R)-3-hydroxybutanoate [extracellular] + butyrate [cytosol] | several | - | SLC16A8 or SLC16A6 or SLC16A7 or SLC16A3 or SLC16A1 or SLC16A4 or SLC16A5 | 12739169
MAR06019 | butyrate [cytosol] + pyruvate [extracellular] => butyrate [extracellular] + pyruvate [cytosol] | several | - | SLC16A8 or SLC16A6 or SLC16A7 or SLC16A3 or SLC16A1 or SLC16A4 or SLC16A5 | 12739169 Closed in the default model.
MAR00155 | butyrate [extracellular] => butyrate [cytosol] | several | - | SLC27A6 or FABP3 or SLC27A1 or CD36 or SLC27A3 or FABP2 or FABP1 or FABP7 or FABP5 or SLC27A4 or FABP6 or FABP4 or FABP12 or FABP9 | - Closed in the default model.
MAR06039 | butyrate [cytosol] + formate [extracellular] => butyrate [extracellular] + formate [cytosol] | several | - | SLC16A8 or SLC16A6 or SLC16A7 or SLC16A3 or SLC16A1 or SLC16A4 or SLC16A5 | 12739169 Closed in the default model.
MAR06012 | 2-hydroxybutyrate [cytosol] + butyrate [extracellular] => 2-hydroxybutyrate [extracellular] + butyrate [cytosol] | several | - | SLC16A8 or SLC16A6 or SLC16A7 or SLC16A3 or SLC16A1 or SLC16A4 or SLC16A5 | 12739169 Closed in the default model.
MAR08075 | 2-hydroxybutyrate [extracellular] + H+ [extracellular] => 2-hydroxybutyrate [cytosol] + H+ [cytosol] | several | - | SLC16A7 or SLC16A3 or SLC16A1 | -
MAR06006 | 2-hydroxybutyrate [cytosol] + acetoacetate [extracellular] => 2-hydroxybutyrate [extracellular] + acetoacetate [cytosol] | several | - | SLC16A8 or SLC16A6 or SLC16A7 or SLC16A3 or SLC16A1 or SLC16A4 or SLC16A5 | 12739169 Closed in the default model.
MAR06000 | acetoacetate [cytosol] + pyruvate [extracellular] => acetoacetate [extracellular] + pyruvate [cytosol] | several | - | SLC16A8 or SLC16A6 or SLC16A7 or SLC16A3 or SLC16A1 or SLC16A4 or SLC16A5 | 12739169 Closed in the default model.
MAR04976 | acetoacetate [extracellular] + H+ [extracellular] => acetoacetate [cytosol] + H+ [cytosol] | several | - | SLC16A8 or SLC16A6 or SLC16A7 or SLC16A3 or SLC16A1 or SLC16A4 or SLC16A5 | 12107270, 12739169, 12829793, 17173541, 17245649, 18305372, 18375207, 8476015, 8557697, 9786900 Closed in the default model.
MAR06002 | acetoacetate [cytosol] + formate [extracellular] <=> acetoacetate [extracellular] + formate [cytosol] | several | - | SLC16A8 or SLC16A6 or SLC16A7 or SLC16A3 or SLC16A1 or SLC16A4 or SLC16A5 | 12739169
MAR06004 | acetoacetate [extracellular] + L-lactate [cytosol] => acetoacetate [cytosol] + L-lactate [extracellular] | several | - | SLC16A8 or SLC16A6 or SLC16A7 or SLC16A3 or SLC16A1 or SLC16A4 or SLC16A5 | 12739169 Closed in the default model.
MAR06003 | acetoacetate [cytosol] + propanoate [extracellular] => acetoacetate [extracellular] + propanoate [cytosol] | several | - | SLC16A8 or SLC16A6 or SLC16A7 or SLC16A3 or SLC16A1 or SLC16A4 or SLC16A5 | 12739169 Closed in the default model.
MAR06025 | acetoacetate [extracellular] + AKG [cytosol] => acetoacetate [cytosol] + AKG [extracellular] | several | - | SLC16A8 or SLC16A6 or SLC16A7 or SLC16A3 or SLC16A1 or SLC16A4 or SLC16A5 | 12739169 Closed in the default model.
MAR06005 | acetoacetate [cytosol] + retinoate [extracellular] => acetoacetate [extracellular] + retinoate [cytosol] | several | - | SLC16A8 or SLC16A6 or SLC16A7 or SLC16A3 or SLC16A1 or SLC16A4 or SLC16A5 | 12739169 Closed in the default model.
MAR06047 | (R)-3-hydroxybutanoate [cytosol] + acetoacetate [extracellular] => (R)-3-hydroxybutanoate [extracellular] + acetoacetate [cytosol] | several | - | SLC16A8 or SLC16A6 or SLC16A7 or SLC16A3 or SLC16A1 or SLC16A4 or SLC16A5 | 12739169 Closed in the default model.
MAR06046 | acetoacetate [cytosol] + butyrate [extracellular] => acetoacetate [extracellular] + butyrate [cytosol] | several | - | SLC16A8 or SLC16A6 or SLC16A7 or SLC16A3 or SLC16A1 or SLC16A4 or SLC16A5 | 12739169 Closed in the default model.
MAR06043 | butyrate [cytosol] + propanoate [extracellular] => butyrate [extracellular] + propanoate [cytosol] | several | - | SLC16A8 or SLC16A6 or SLC16A7 or SLC16A3 or SLC16A1 or SLC16A4 or SLC16A5 | 12739169 Closed in the default model.
MAR06027 | AKG [cytosol] + butyrate [extracellular] => AKG [extracellular] + butyrate [cytosol] | several | - | SLC16A8 or SLC16A6 or SLC16A7 or SLC16A3 or SLC16A1 or SLC16A4 or SLC16A5 | 12739169 Closed in the default model.
MAR05992 | AKG [extracellular] + 3 Na+ [extracellular] => AKG [cytosol] + 3 Na+ [cytosol] | several | - | SLC13A3 | 12739168, 12915942 Closed in the default model.
MAR06023 | AKG [cytosol] + formate [extracellular] => AKG [extracellular] + formate [cytosol] | several | - | SLC16A8 or SLC16A6 or SLC16A7 or SLC16A3 or SLC16A1 or SLC16A4 or SLC16A5 | 12739169 Closed in the default model.
MAR06029 | (R)-3-hydroxybutanoate [cytosol] + AKG [extracellular] => (R)-3-hydroxybutanoate [extracellular] + AKG [cytosol] | several | - | SLC16A8 or SLC16A6 or SLC16A7 or SLC16A3 or SLC16A1 or SLC16A4 or SLC16A5 | 12739169 Closed in the default model.
MAR06024 | AKG [cytosol] + propanoate [extracellular] => AKG [extracellular] + propanoate [cytosol] | several | - | SLC16A8 or SLC16A6 or SLC16A7 or SLC16A3 or SLC16A1 or SLC16A4 or SLC16A5 | 12739169 Closed in the default model.
MAR06030 | 2-hydroxybutyrate [cytosol] + AKG [extracellular] => 2-hydroxybutyrate [extracellular] + AKG [cytosol] | several | - | SLC16A8 or SLC16A6 or SLC16A7 or SLC16A3 or SLC16A1 or SLC16A4 or SLC16A5 | 12739169 Closed in the default model.
MAR06026 | AKG [cytosol] + L-lactate [extracellular] => AKG [extracellular] + L-lactate [cytosol] | several | - | SLC16A8 or SLC16A6 or SLC16A7 or SLC16A3 or SLC16A1 or SLC16A4 or SLC16A5 | 12739169 Closed in the default model.
MAR09576: Transport of Kynurenic Acid | AKG [cytosol] + 4-hydroxy-2-quinolinecarboxylic acid [extracellular] <=> 4-hydroxy-2-quinolinecarboxylic acid [cytosol] + AKG [extracellular] | several | - | SLC22A8 or SLC22A6 | -
MAR09967: Transport of 2-Oxoadipate by Alpha-Ketoglutarate Antiport | 2-oxoadipate [cytosol] + AKG [extracellular] => AKG [cytosol] + 2-oxoadipate [extracellular] | several | 3.1.1.4 | - | - Closed in the default model.
MAR06028 | AKG [cytosol] + retinoate [extracellular] => AKG [extracellular] + retinoate [cytosol] | several | - | SLC16A8 or SLC16A6 or SLC16A7 or SLC16A3 or SLC16A1 or SLC16A4 or SLC16A5 | 12739169 Closed in the default model.
MAR11223: Transport of Homovanillate by Oat3 | AKG [extracellular] + homovanillate [cytosol] <=> AKG [cytosol] + homovanillate [extracellular] | several | - | SLC22A8 | 11967025, 12679720, 21865262
MAR09623 | AKG [cytosol] + dehydroepiandrosterone sulfate [extracellular] => AKG [extracellular] + dehydroepiandrosterone sulfate [cytosol] | several | - | SLC22A7 or SLC22A11 | - Closed in the default model.
MAR11518: Transport of 3-Hydroxy-Glutarate, Extracellular, Antiport | AKG [extracellular] + 3-Hydroxy-Glutarate [cytosol] <=> AKG [cytosol] + 3-Hydroxy-Glutarate [extracellular] | several | - | SLC22A8 | -
MAR09624 | AKG [cytosol] + estrone 3-sulfate [extracellular] => AKG [extracellular] + estrone 3-sulfate [cytosol] | several | - | SLC22A7 or SLC22A11 | - Closed in the default model.
MAR11731: Transport of 2-Hydroxy-Glutarate, Extracellular, Antiport | AKG [extracellular] + 2-Hydroxy-Glutarate [cytosol] => AKG [cytosol] + 2-Hydroxy-Glutarate [extracellular] | several | - | SLC22A8 | - Closed in the default model.
MAR04851 | AKG [cytosol] + succinate [mitochondria] => AKG [mitochondria] + succinate [cytosol] | several | - | SLC25A10 | 14598172, 17173541, 18406340, 10585886, 4424886, 4441366, 5099217, 8329439 Closed in the default model.
MAR04852 | AKG [cytosol] + malate [mitochondria] <=> AKG [mitochondria] + malate [cytosol] | several | - | SLC25A11 | 14598172, 17173541, 18406340, 10585886, 4424886, 4441366, 5099217, 8329439
MAR06286 | AKG [mitochondria] + citrate [cytosol] + H+ [cytosol] => AKG [cytosol] + citrate [mitochondria] + H+ [mitochondria] | several | - | SLC25A1 | 14598172
MAR06330 | AKG [cytosol] + Pi [mitochondria] => AKG [mitochondria] + Pi [cytosol] | several | - | SLC25A10 | 14598172, 10585886, 4424886, 4441366, 5099217, 8329439 Closed in the default model.
MAR06289 | AKG [mitochondria] + H+ [cytosol] + isocitrate [cytosol] => AKG [cytosol] + H+ [mitochondria] + isocitrate [mitochondria] | several | - | SLC25A1 | 14598172
MAR00713 | AKG [cytosol] + isocitrate [peroxisome] => AKG [peroxisome] + isocitrate [cytosol] | several | - | HIF1A | 16919238, 14598172, 18406340, 8132483, 16919238, 17173541
MAR07797 | AKG [cytosol] <=> AKG [peroxisome] | several | - | - | -
MAR04972 | citrate [cytosol] + isocitrate [mitochondria] <=> citrate [mitochondria] + isocitrate [cytosol] | several | - | SLC25A1 | 14598172
MAR04964 | citrate [mitochondria] + H+ [mitochondria] + malate [cytosol] => citrate [cytosol] + H+ [cytosol] + malate [mitochondria] | several | - | SLC25A1 | 14598172, 18406340, 8132483, 16919238, 17173541
MAR04971 | citrate [mitochondria] + PEP [cytosol] <=> citrate [cytosol] + PEP [mitochondria] | several | - | SLC25A1 | 14598172
MAR06276 | cis-aconitate [cytosol] + citrate [mitochondria] <=> cis-aconitate [mitochondria] + citrate [cytosol] | several | - | SLC25A1 | 14598172
MAR06277 | cis-aconitate [cytosol] + isocitrate [mitochondria] <=> cis-aconitate [mitochondria] + isocitrate [cytosol] | several | - | SLC25A1 | 14598172
MAR06298 | cis-aconitate [mitochondria] + PEP [cytosol] <=> cis-aconitate [cytosol] + PEP [mitochondria] | several | - | SLC25A1 | 14598172
MAR06293 | AKG [mitochondria] + cis-aconitate [cytosol] + H+ [cytosol] => AKG [cytosol] + cis-aconitate [mitochondria] + H+ [mitochondria] | several | - | SLC25A1 | 14598172
MAR02303: Mitochondrial Carrier (Mc) Tcdb:2.A.29.7.2 | AKG [cytosol] + isocitrate [mitochondria] <=> AKG [mitochondria] + isocitrate [cytosol] | several | - | SLC25A1 | 14598172, 16919238, 17173541, 18406340, 8132483
MAR02405: Mitochondrial Carrier (Mc) Tcdb:2.A.29.7.2 | AKG [cytosol] + citrate [mitochondria] <=> AKG [mitochondria] + citrate [cytosol] | several | - | SLC25A1 | 14598172, 16919238, 17173541, 18406340, 8132483
MAR02416: Mitochondrial Carrier (Mc) Tcdb:2.A.29.7.2 | AKG [cytosol] + cis-aconitate [mitochondria] <=> AKG [mitochondria] + cis-aconitate [cytosol] | several | - | SLC25A1 | 14598172, 16919238, 17173541, 18406340, 8132483
MAR06294 | cis-aconitate [cytosol] + H+ [cytosol] + succinate [mitochondria] => cis-aconitate [mitochondria] + H+ [mitochondria] + succinate [cytosol] | several | - | SLC25A1 | 14598172
MAR02418: Mitochondrial Carrier (Mc) Tcdb:2.A.29.7.2 | cis-aconitate [mitochondria] + succinate [cytosol] <=> cis-aconitate [cytosol] + succinate [mitochondria] | several | - | SLC25A1 | 14598172, 16919238, 17173541, 18406340, 8132483
MAR06295 | cis-aconitate [cytosol] + H+ [cytosol] + malate [mitochondria] => cis-aconitate [mitochondria] + H+ [mitochondria] + malate [cytosol] | several | - | SLC25A1 | 14598172
MAR02420: Mitochondrial Carrier (Mc) Tcdb:2.A.29.7.2 | cis-aconitate [mitochondria] + malate [cytosol] <=> cis-aconitate [cytosol] + malate [mitochondria] | several | - | SLC25A1 | 14598172, 16919238, 17173541, 18406340, 8132483
MAR06296 | cis-aconitate [cytosol] + H+ [cytosol] + oxalate [mitochondria] => cis-aconitate [mitochondria] + H+ [mitochondria] + oxalate [cytosol] | several | - | SLC25A1 | 14598172
MAR02422: Mitochondrial Carrier (Mc) Tcdb:2.A.29.7.2 | cis-aconitate [mitochondria] + oxalate [cytosol] <=> cis-aconitate [cytosol] + oxalate [mitochondria] | several | - | SLC25A1 | 14598172, 16919238, 17173541, 18406340, 8132483
MAR09928: Transport of Cis-Aconitate, Extracellular | cis-aconitate [cytosol] + 3 Na+ [cytosol] => 3 Na+ [extracellular] + cis-aconitate [extracellular] | several | - | - | - Closed in the default model.
MAR06288 | citrate [cytosol] + H+ [cytosol] + oxalate [mitochondria] => citrate [mitochondria] + H+ [mitochondria] + oxalate [cytosol] | several | - | SLC25A1 | 14598172
MAR04957 | citrate [mitochondria] => citrate [cytosol] | several | - | - | - Closed in the default model.
MAR06287 | citrate [cytosol] + H+ [cytosol] + succinate [mitochondria] => citrate [mitochondria] + H+ [mitochondria] + succinate [cytosol] | several | - | SLC25A1 | 14598172
MAR00125: Citrate Transport, Mitochondrial | citrate [cytosol] + malate [mitochondria] <=> citrate [mitochondria] + malate [cytosol] | several | 4.2.1.56 | SLC25A1 | 14598172
MAR02220: Mitochondrial Carrier (Mc) Tcdb:2.A.29.7.2 | citrate [cytosol] + succinate [mitochondria] <=> citrate [mitochondria] + succinate [cytosol] | several | - | SLC25A1 | 14598172, 16919238, 17173541, 18406340, 8132483
MAR02406: Mitochondrial Carrier (Mc) Tcdb:2.A.29.7.2 | citrate [mitochondria] + oxalate [cytosol] <=> citrate [cytosol] + oxalate [mitochondria] | several | - | SLC25A1 | 14598172, 16919238, 17173541, 18406340, 8132483
MAR06292 | H+ [cytosol] + isocitrate [cytosol] + oxalate [mitochondria] => H+ [mitochondria] + isocitrate [mitochondria] + oxalate [cytosol] | several | - | SLC25A1 | 14598172
MAR06297 | isocitrate [mitochondria] + PEP [cytosol] <=> isocitrate [cytosol] + PEP [mitochondria] | several | - | SLC25A1 | 14598172
MAR06290 | H+ [cytosol] + isocitrate [cytosol] + succinate [mitochondria] => H+ [mitochondria] + isocitrate [mitochondria] + succinate [cytosol] | several | - | SLC25A1 | 14598172
MAR02216: Mitochondrial Carrier (Mc) Tcdb:2.A.29.7.2 | isocitrate [mitochondria] + malate [cytosol] <=> isocitrate [cytosol] + malate [mitochondria] | several | - | SLC25A1 | 14598172, 16919238, 17173541, 18406340, 8132483
MAR06291 | H+ [cytosol] + isocitrate [cytosol] + malate [mitochondria] => H+ [mitochondria] + isocitrate [mitochondria] + malate [cytosol] | several | - | SLC25A1 | 14598172
MAR02413: Mitochondrial Carrier (Mc) Tcdb:2.A.29.7.2 | isocitrate [mitochondria] + succinate [cytosol] <=> isocitrate [cytosol] + succinate [mitochondria] | several | - | SLC25A1 | 14598172, 16919238, 17173541, 18406340, 8132483
MAR06986 | isocitrate [cytosol] <=> isocitrate [peroxisome] | several | - | - | -
MAR02414: Mitochondrial Carrier (Mc) Tcdb:2.A.29.7.2 | isocitrate [mitochondria] + oxalate [cytosol] <=> isocitrate [cytosol] + oxalate [mitochondria] | several | - | SLC25A1 | 14598172, 16919238, 17173541, 18406340, 8132483
MAR09831: Transport of Isocitrate | isocitrate [extracellular] <=> isocitrate [cytosol] | several | - | - | -
MAR04854 | fumarate [cytosol] + succinate [mitochondria] => fumarate [mitochondria] + succinate [cytosol] | several | - | SLC25A10 | 14598172, 17173541, 18406340, 10585886, 4424886, 4441366, 5099217, 8329439 Closed in the default model.
MAR04855 | fumarate [cytosol] + malate [mitochondria] <=> fumarate [mitochondria] + malate [cytosol] | several | - | SLC25A11 | 14598172, 17173541, 18406340, 10585886, 4424886, 4441366, 5099217, 8329439
MAR04865 | malate [cytosol] + Pi [mitochondria] => malate [mitochondria] + Pi [cytosol] | several | - | SLC25A10 | 14598172, 10585886, 4424886, 4441366, 5099217, 8329439 Closed in the default model.
MAR03949 | malate [mitochondria] + OAA [cytosol] => malate [cytosol] + OAA [mitochondria] | several | - | - | - Closed in the default model.
MAR04867 | malate [cytosol] + sulfate [mitochondria] => malate [mitochondria] + sulfate [cytosol] | several | - | SLC25A10 | 14598172, 10585886, 4424886, 4441366, 5099217, 8329439 Closed in the default model.
MAR01913 | 2 ATP [cytosol] + 2 H2O [cytosol] + sulfate [cytosol] => 2 ADP [cytosol] + 2 H+ [cytosol] + 2 Pi [cytosol] + sulfate [extracellular] | several | - | - | 15297262 Closed in the default model.
MAR01914 | HCO3- [cytosol] + sulfate [extracellular] => HCO3- [extracellular] + sulfate [cytosol] | several | - | SLC26A3 or SLC26A8 or SLC26A1 or SLC26A7 or SLC26A2 or SLC26A9 or SLC26A11 | 12759755 Closed in the default model.
MAR06069 | HCO3- [cytosol] + lithocholate [extracellular] + S-glutathionyl-2-4-dinitrobenzene [cytosol] <=> HCO3- [extracellular] + lithocholate [cytosol] + S-glutathionyl-2-4-dinitrobenzene [extracellular] | several | - | SLCO1A2 and SLCO1B3 | 11076394, 11076396, 14579113
MAR06081 | HCO3- [cytosol] + S-glutathionyl-2-4-dinitrobenzene [cytosol] + tauroursodeoxycholate [extracellular] <=> HCO3- [extracellular] + S-glutathionyl-2-4-dinitrobenzene [extracellular] + tauroursodeoxycholate [cytosol] | several | - | SLCO1A2 and SLCO1B3 | 11076394, 11076396, 14579113
MAR06087 | HCO3- [cytosol] + S-glutathionyl-2-4-dinitrobenzene [cytosol] + sulfoglycolithocholate [extracellular] <=> HCO3- [extracellular] + S-glutathionyl-2-4-dinitrobenzene [extracellular] + sulfoglycolithocholate [cytosol] | several | - | SLCO1A2 and SLCO1B3 | 11076394, 11076396, 14579113
MAR06113 | HCO3- [cytosol] + S-glutathionyl-ethacrynic acid [cytosol] + thyroxine [extracellular] <=> HCO3- [extracellular] + S-glutathionyl-ethacrynic acid [extracellular] + thyroxine [cytosol] | several | - | SLCO1A2 and SLCO1B3 | 14579113, 11076396
MAR06135 | dehydroepiandrosterone sulfate [extracellular] + HCO3- [cytosol] + S-glutathionyl-ethacrynic acid [cytosol] <=> dehydroepiandrosterone sulfate [cytosol] + HCO3- [extracellular] + S-glutathionyl-ethacrynic acid [extracellular] | several | - | SLCO1B1 | 14579113, 11076396
MAR07951 | dehydroepiandrosterone sulfate [cytosol] => dehydroepiandrosterone sulfate [endoplasmic reticulum] | several | - | - | - Closed in the default model.
MAR09877: Dhea Transport by ABCa11 | ATP [cytosol] + dehydroepiandrosterone sulfate [cytosol] + H2O [cytosol] => ADP [cytosol] + dehydroepiandrosterone sulfate [extracellular] + H+ [cytosol] + Pi [cytosol] | several | - | ABCC11 | - Closed in the default model.
MAR06133 | dehydroepiandrosterone sulfate [extracellular] + glutathionyl-leukotriene C4 [cytosol] + HCO3- [cytosol] => dehydroepiandrosterone sulfate [cytosol] + glutathionyl-leukotriene C4 [extracellular] + HCO3- [extracellular] | several | - | SLCO1B1 | 14579113, 11076396 Closed in the default model.
MAR06143 | 20-hydroxy-arachidonate [cytosol] + HCO3- [extracellular] + S-glutathionyl-2-4-dinitrobenzene [extracellular] => 20-hydroxy-arachidonate [extracellular] + HCO3- [cytosol] + S-glutathionyl-2-4-dinitrobenzene [cytosol] | several | - | SLCO1B1 | 14579113, 11076396 Closed in the default model.
MAR01878 | HCO3- [cytosol] + taurocholate [extracellular] => HCO3- [extracellular] + taurocholate [cytosol] | several | - | SLCO1A2 or SLCO4A1 or SLCO1B3 or SLCO1B1 | - Closed in the default model.
MAR06144 | 20-hydroxy-arachidonate [cytosol] + HCO3- [extracellular] + S-glutathionyl-ethacrynic acid [extracellular] => 20-hydroxy-arachidonate [extracellular] + HCO3- [cytosol] + S-glutathionyl-ethacrynic acid [cytosol] | several | - | SLCO1B1 | 14579113, 11076396 Closed in the default model.
MAR01899 | HCO3- [cytosol] + noradrenaline [extracellular] + S-glutathionyl-2-4-dinitrobenzene [cytosol] => HCO3- [extracellular] + noradrenaline [cytosol] + S-glutathionyl-2-4-dinitrobenzene [extracellular] | several | - | SLC7A9 or SLCO1A2 or SLCO1B3 | 14579113 Closed in the default model.
MAR06153 | HCO3- [cytosol] + leukotriene B4 [extracellular] + S-glutathionyl-ethacrynic acid [cytosol] <=> HCO3- [extracellular] + leukotriene B4 [cytosol] + S-glutathionyl-ethacrynic acid [extracellular] | several | - | SLCO1B1 | 14579113, 11076396
MAR06234 | GSH [cytosol] + HCO3- [cytosol] + prostaglandin E3 [extracellular] <=> GSH [extracellular] + HCO3- [extracellular] + prostaglandin E3 [cytosol] | several | - | SLCO2A1 | 11076394, 11076396, 14579113
MAR01525: Bicarbonate Transport (HCl/ (Hcl/NaHCO3 Exchange) | chloride [cytosol] + H+ [cytosol] + HCO3- [extracellular] + Na+ [extracellular] <=> chloride [extracellular] + H+ [extracellular] + HCO3- [cytosol] + Na+ [cytosol] | several | - | SLC4A8 or SLC4A10 | 14722772
MAR04956 | 2 chloride [extracellular] + K+ [extracellular] + Na+ [extracellular] => 2 chloride [cytosol] + K+ [cytosol] + Na+ [cytosol] | several | - | SLC12A2 or SLC12A1 | 12739168, 8640224
MAR05990 | chloride [cytosol] + K+ [cytosol] => chloride [extracellular] + K+ [extracellular] | several | - | SLC12A7 or SLC12A4 or SLC12A5 or SLC12A6 | 12739168, 8663127 Closed in the default model.
MAR05454 | chloride [extracellular] + 2 Na+ [extracellular] + taurine [extracellular] => chloride [cytosol] + 2 Na+ [cytosol] + taurine [cytosol] | several | - | SLC6A6 | 12719981
MAR09873: Betaine Transport by Bgt | betaine [extracellular] + chloride [extracellular] + Na+ [extracellular] <=> betaine [cytosol] + chloride [cytosol] + Na+ [cytosol] | several | - | SLC6A12 | -
MAR08890 | betaine [cytosol] <=> betaine [mitochondria] | several | - | - | -
MAR10379: Transport of L-Cysteate, Taurine Transport System | chloride [extracellular] + 2 Na+ [extracellular] + L-cysteate [extracellular] <=> chloride [cytosol] + L-cysteate [cytosol] + 2 Na+ [cytosol] | several | - | - | 4716833
MAR11450: 2-Methylbutyrylglycine Transport, Extracellular | chloride [cytosol] + 3 Na+ [cytosol] + 2-methylbutyrylglycine [cytosol] => chloride [extracellular] + 3 Na+ [extracellular] + 2-methylbutyrylglycine [extracellular] | several | - | SLC6A5 | 16899062, 2345678, 15817498, 12719981 Closed in the default model.
MAR05455 | chloride [extracellular] + glycine [extracellular] + 2 Na+ [extracellular] => chloride [cytosol] + glycine [cytosol] + 2 Na+ [cytosol] | several | - | SLC6A9 or SLC6A14 | 12719981 Closed in the default model.
MAR11453: 3-Methyl-Crotonyl-Glycine Transport, Extracellular | chloride [cytosol] + 3 Na+ [cytosol] + 3-methylcrotonoylglycine [cytosol] => chloride [extracellular] + 3 Na+ [extracellular] + 3-methylcrotonoylglycine [extracellular] | several | - | SLC6A5 | 20649585, 12719981 Closed in the default model.
MAR05457 | chloride [extracellular] + glycine [extracellular] + 3 Na+ [extracellular] => chloride [cytosol] + glycine [cytosol] + 3 Na+ [cytosol] | several | - | SLC6A5 | - Closed in the default model.
MAR11456: Isovalerylglycine Transport, Extracellular | chloride [cytosol] + 3 Na+ [cytosol] + isovalerylglycine [cytosol] <=> chloride [extracellular] + 3 Na+ [extracellular] + isovalerylglycine [extracellular] | several | - | SLC6A5 | 20649585, 12719981
MAR06058 | chloride [extracellular] => chloride [cytosol] | several | - | SLC26A7 or SLC26A9 | 12811560 Closed in the default model.
MAR13077: CLCFTRtm | chloride [cytosol] => chloride [mitochondria] | several | - | - | - Closed in the default model.
MAR13027: Chloride Hydroxide Mitochondrial Transport | hydroxide [cytosol] + chloride [mitochondria] => chloride [cytosol] + hydroxide [mitochondria] | several | - | - | - Closed in the default model.
MAR08747 | 2 hydroxide [mitochondria] + thiamin-PP [cytosol] => 2 hydroxide [cytosol] + thiamin-PP [mitochondria] | several | - | - | - Closed in the default model.
MAR06533 | 2 chloride [extracellular] + hydroxide [cytosol] => 2 chloride [cytosol] + hydroxide [extracellular] | several | - | SLC26A6 | -
MAR07682 | 5-formyl-THF [cytosol] + hydroxide [extracellular] <=> 5-formyl-THF [extracellular] + hydroxide [cytosol] | several | - | SLC19A1 | 9602167
MAR00050: 5-Formyltetrahydrofolate Transport via Anion Exchange | 5-formyl-THF [extracellular] + H2O [cytosol] <=> 5-formyl-THF [cytosol] + H2O [extracellular] | several | - | SLC19A1 | 11375437, 14770311
MAR07683 | 5-methyl-THF [cytosol] + hydroxide [extracellular] <=> 5-methyl-THF [extracellular] + hydroxide [cytosol] | several | - | SLC19A1 | 9602167
MAR00053: 5-Methyltetrahydrofolate Transport via Anion Exchange | 5-methyl-THF [extracellular] + H2O [cytosol] <=> 5-methyl-THF [cytosol] + H2O [extracellular] | several | - | SLC19A1 | 11375437, 14770311